One subsystem of AGORA2 Bacteroides sp D22, a genome-scale metabolic model of Bacteroides sp D22, version 2.01: 352 reactions and 6 genes (part 1 of 2).

reaction | equation | compartment | EC | gene rule | PMID
1-hydroxy S-ibuprofen beta-glucuronidase | 1-hydroxy S-ibuprofen-glucuronide + Water => 1-hydroxy S-ibuprofen + D-glucuronate + proton | cytosol | - | 585544.3.414_56.peg | -
1-hydroxy S-ibuprofen beta-glucuronidase  extracellular, periplasmatic | 1-hydroxy S-ibuprofen-glucuronide + Water => 1-hydroxy S-ibuprofen + D-glucuronate + proton | periplasm | - | - | -
1-OH-midazolam-glucuronide beta-glucuronidase | 1-OH-midazolam-glucuronide + Water => 1-OH-midazolam + D-glucuronate | cytosol | - | 585544.3.414_56.peg | -
1-OH-midazolam-glucuronide beta-glucuronidase  extracellular, periplasmatic | 1-OH-midazolam-glucuronide + Water => 1-OH-midazolam + D-glucuronate | periplasm | - | - | -
2-hydroxy-atorvastatin-acyl-glucuronide beta-glucuronidase | 2-hydroxy-atorvastatin-acyl-glucuronide + Water => 2-hydroxy-atorvastatin-acid / ortho-hydroxy-atorvastatin acid + D-glucuronate + proton | cytosol | - | 585544.3.414_56.peg | -
2-hydroxy-atorvastatin-acyl-glucuronide beta-glucuronidase  extracellular, periplasmatic | 2-hydroxy-atorvastatin-acyl-glucuronide + Water => 2-hydroxy-atorvastatin-acid / ortho-hydroxy-atorvastatin acid + D-glucuronate + proton | periplasm | - | - | -
2-hydroxy-atorvastatin-lactone-glucuronide beta-glucuronidase | 2-hydroxy-atorvastatin-lactone-glucuronide + Water => 2-hydroxy-atorvastatin-lactone / ortho-hydroxy-atorvastatin lactone + D-glucuronate | cytosol | - | 585544.3.414_56.peg | -
2-hydroxy-atorvastatin-lactone-glucuronide beta-glucuronidase  extracellular, periplasmatic | 2-hydroxy-atorvastatin-lactone-glucuronide + Water => 2-hydroxy-atorvastatin-lactone / ortho-hydroxy-atorvastatin lactone + D-glucuronate | periplasm | - | - | -
2-hydroxy-S-ibuprofen beta-glucuronidase | 2-hydroxy S-ibuprofen-glucuronide + Water => 2-hydroxy-S-ibuprofen + D-glucuronate + proton | cytosol | - | 585544.3.414_56.peg | -
2-hydroxy-S-ibuprofen beta-glucuronidase  extracellular, periplasmatic | 2-hydroxy S-ibuprofen-glucuronide + Water => 2-hydroxy-S-ibuprofen + D-glucuronate + proton | periplasm | - | - | -
2-Hydroxy Carbamazepine Glucuronide beta-glucuronidase | 2-Hydroxy Carbamazepine Glucuronide + Water => 2-Hydroxycarbamazepine + D-glucuronate | cytosol | - | 585544.3.414_56.peg | -
2-Hydroxy Carbamazepine Glucuronide beta-glucuronidase  extracellular, periplasmatic | 2-Hydroxy Carbamazepine Glucuronide + Water => 2-Hydroxycarbamazepine + D-glucuronate | periplasm | - | - | -
2-Hydroxymetronidazole Glucuronide beta-glucuronidase | 2-Hydroxymetronidazole Glucuronide + Water => 2-Hydroxymetronidazole + D-glucuronate | cytosol | - | 585544.3.414_56.peg | -
2-Hydroxymetronidazole Glucuronide beta-glucuronidase  extracellular, periplasmatic | 2-Hydroxymetronidazole Glucuronide + Water => 2-Hydroxymetronidazole + D-glucuronate | periplasm | - | - | -
3-hydroxy S-ibuprofen beta-glucuronidase | 3-hydroxy S-ibuprofen-glucuronide + Water => 3-hydroxy S-ibuprofen + D-glucuronate + proton | cytosol | - | 585544.3.414_56.peg | -
3-hydroxy S-ibuprofen beta-glucuronidase  extracellular, periplasmatic | 3-hydroxy S-ibuprofen-glucuronide + Water => 3-hydroxy S-ibuprofen + D-glucuronate + proton | periplasm | - | - | -
3-Hydroxy Carbamazepine Glucuronide beta-glucuronidase | 3-Hydroxy Carbamazepine Glucuronide + Water => 3-Hydroxycarbamazepine + D-glucuronate | cytosol | - | 585544.3.414_56.peg | -
3-Hydroxy Carbamazepine Glucuronide beta-glucuronidase  extracellular, periplasmatic | 3-Hydroxy Carbamazepine Glucuronide + Water => 3-Hydroxycarbamazepine + D-glucuronate | periplasm | - | - | -
3-Hydroxydesloratadine Glucuronide beta-glucuronidase | 3-Hydroxydesloratadine Glucuronide + Water => 3-Hydroxydesloratadine + D-glucuronate | cytosol | - | 585544.3.414_56.peg | -
3-Hydroxydesloratadine Glucuronide beta-glucuronidase  extracellular, periplasmatic | 3-Hydroxydesloratadine Glucuronide + Water => 3-Hydroxydesloratadine + D-glucuronate | periplasm | - | - | -
3-Hydroxy N-Desethylamiodarone Glucuronide (3-Hydroxy_MDEA_Glc) (M15) beta-glucuronidase | 3-Hydroxy N-Desethylamiodarone Glucuronide (3-Hydroxy_MDEA_Glc) (M15) + Water => 3-Hydroxy N-Desethylamiodarone (3-Hydroxy_MDEA) (M8) + D-glucuronate | cytosol | - | 585544.3.414_56.peg | -
3-Hydroxy N-Desethylamiodarone Glucuronide (3-Hydroxy_MDEA_Glc) (M15) beta-glucuronidase  extracellular, periplasmatic | 3-Hydroxy N-Desethylamiodarone Glucuronide (3-Hydroxy_MDEA_Glc) (M15) + Water => 3-Hydroxy N-Desethylamiodarone (3-Hydroxy_MDEA) (M8) + D-glucuronate | periplasm | - | - | -
3-Hydroxymorphinan O-Glucuronide beta-glucuronidase | 3-Hydroxymorphinan O-Glucuronide + Water => 3-Hydroxymorphinan + D-glucuronate | cytosol | - | 585544.3.414_56.peg | -
3-Hydroxymorphinan O-Glucuronide beta-glucuronidase  extracellular, periplasmatic | 3-Hydroxymorphinan O-Glucuronide + Water => 3-Hydroxymorphinan + D-glucuronate | periplasm | - | - | -
4-Dehydroxytempol 1-O-Glucuronide beta-glucuronidase | 4-Dehydroxytempol 1-O-Glucuronide + Water => 4-Dehydroxytempol + D-glucuronate + proton | cytosol | - | 585544.3.414_56.peg | -
4-Dehydroxytempol 1-O-Glucuronide beta-glucuronidase  extracellular, periplasmatic | 4-Dehydroxytempol 1-O-Glucuronide + Water => 4-Dehydroxytempol + D-glucuronate + proton | periplasm | - | - | -
4-OH-midazolam-glucuronide beta-glucuronidase | 4-OH-midazolam-glucuronide + Water => 4-OH-midazolam + D-glucuronate | cytosol | - | 585544.3.414_56.peg | -
4-OH-midazolam-glucuronide beta-glucuronidase  extracellular, periplasmatic | 4-OH-midazolam-glucuronide + Water => 4-OH-midazolam + D-glucuronate | periplasm | - | - | -
4-Hydroxydiclofenac Glucuronide beta-glucuronidase | 4-Hydroxydiclofenac Glucuronide + Water => 4-Hydroxydiclofenac + D-glucuronate + proton | cytosol | - | 585544.3.414_56.peg | -
4-Hydroxydiclofenac Glucuronide beta-glucuronidase  extracellular, periplasmatic | 4-Hydroxydiclofenac Glucuronide + Water => 4-Hydroxydiclofenac + D-glucuronate + proton | periplasm | - | - | -
4-Hydroxybenzyl Ketoprofen Glucuronide beta-glucuronidase | 4-Hydroxybenzyl Ketoprofen Glucuronide + Water => 4-Hydroxybenzyl Ketoprofen + D-glucuronate + proton | cytosol | - | 585544.3.414_56.peg | -
4-Hydroxybenzyl Ketoprofen Glucuronide beta-glucuronidase  extracellular, periplasmatic | 4-Hydroxybenzyl Ketoprofen Glucuronide + Water => 4-Hydroxybenzyl Ketoprofen + D-glucuronate + proton | periplasm | - | - | -
4-Hydroxy Levamisole Glucuronide beta-glucuronidase | 4-Hydroxy Levamisole Glucuronide + Water => 4-Hydroxy Levamisole (M1) + D-glucuronate | cytosol | - | 585544.3.414_56.peg | -
4-Hydroxy Levamisole Glucuronide beta-glucuronidase  extracellular, periplasmatic | 4-Hydroxy Levamisole Glucuronide + Water => 4-Hydroxy Levamisole (M1) + D-glucuronate | periplasm | - | - | -
4-Hydroxymethamphetamine Glucuronide beta-glucuronidase | 4-Hydroxymethamphetamine Glucuronide + Water => 4-Hydroxymethamphetamine + D-glucuronate + proton | cytosol | - | 585544.3.414_56.peg | -
4-Hydroxymethamphetamine Glucuronide beta-glucuronidase  extracellular, periplasmatic | 4-Hydroxymethamphetamine Glucuronide + Water => 4-Hydroxymethamphetamine + D-glucuronate + proton | periplasm | - | - | -
4-Hydroxypropranolol Glucuronide beta-glucuronidase | 4-Hydroxypropranolol Glucuronide + Water => 4-Hydroxypropanolol + D-glucuronate | cytosol | - | 585544.3.414_56.peg | -
4-Hydroxypropranolol Glucuronide beta-glucuronidase  extracellular, periplasmatic | 4-Hydroxypropranolol Glucuronide + Water => 4-Hydroxypropanolol + D-glucuronate | periplasm | - | - | -
4-Hydroxy Triazolam Glucuronide beta-glucuronidase | 4-Hydroxy Triazolam Glucuronide + Water => 4-Hydroxytriazolam + D-glucuronate | cytosol | - | 585544.3.414_56.peg | -
4-Hydroxy Triazolam Glucuronide beta-glucuronidase  extracellular, periplasmatic | 4-Hydroxy Triazolam Glucuronide + Water => 4-Hydroxytriazolam + D-glucuronate | periplasm | - | - | -
4-Hydroxyvoriconazole Glucuronide beta-glucuronidase | 4-Hydroxyvoriconazole Glucuronide + Water => 4-Hydroxyvoriconazole + D-glucuronate + proton | cytosol | - | 585544.3.414_56.peg | -
4-Hydroxyvoriconazole Glucuronide beta-glucuronidase  extracellular, periplasmatic | 4-Hydroxyvoriconazole Glucuronide + Water => 4-Hydroxyvoriconazole + D-glucuronate + proton | periplasm | - | - | -
5-hydroxy-fluvastatin-glucuronide beta-glucuronidase | 5-hydroxy-fluvastatin-glucuronide + Water => 5-hydroxy-fluvastatin + D-glucuronate | cytosol | - | 585544.3.414_56.peg | -
5-hydroxy-fluvastatin-glucuronide beta-glucuronidase  extracellular, periplasmatic | 5-hydroxy-fluvastatin-glucuronide + Water => 5-hydroxy-fluvastatin + D-glucuronate | periplasm | - | - | -
5-Hydroxy-Sulfapyridine-O-Glucuronide beta-glucuronidase | 5-Hydroxy-Sulfapyridine-O-Glucuronide + Water => 5-Hydroxy-Sulfapyridine + D-glucuronate + proton | cytosol | - | 585544.3.414_56.peg | -
5-Hydroxy-Sulfapyridine-O-Glucuronide beta-glucuronidase  extracellular, periplasmatic | 5-Hydroxy-Sulfapyridine-O-Glucuronide + Water => 5-Hydroxy-Sulfapyridine + D-glucuronate + proton | periplasm | - | - | -
6-beta-OH-gliclazide-glucuronide beta-glucuronidase | 6-beta-OH-gliclazide-glucuronide + Water => 6-beta-OH-gliclazide + D-glucuronate | cytosol | - | 585544.3.414_56.peg | -
6-beta-OH-gliclazide-glucuronide beta-glucuronidase  extracellular, periplasmatic | 6-beta-OH-gliclazide-glucuronide + Water => 6-beta-OH-gliclazide + D-glucuronate | periplasm | - | - | -
6-hydroxy-fluvastatin-glucuronide beta-glucuronidase | 6-hydroxy-fluvastatin-glucuronide + Water => 6-hydroxy-fluvastatin + D-glucuronate | cytosol | - | 585544.3.414_56.peg | -
6-hydroxy-fluvastatin-glucuronide beta-glucuronidase  extracellular, periplasmatic | 6-hydroxy-fluvastatin-glucuronide + Water => 6-hydroxy-fluvastatin + D-glucuronate | periplasm | - | - | -
7-beta-OH-gliclazide beta-glucuronidase | 7-beta-OH-gliclazide-glucuronide + Water => 7-beta-OH-gliclazide + D-glucuronate | cytosol | - | 585544.3.414_56.peg | -
7-beta-OH-gliclazide beta-glucuronidase  extracellular, periplasmatic | 7-beta-OH-gliclazide-glucuronide + Water => 7-beta-OH-gliclazide + D-glucuronate | periplasm | - | - | -
7-hydroxy-Efavirenz Glucuronide beta-glucuronidase | 7-hydroxy-Efavirenz Glucuronide + Water => 7-hydroxy-Efavirenz + D-glucuronate + proton | cytosol | - | 585544.3.414_56.peg | -
7-hydroxy-Efavirenz Glucuronide beta-glucuronidase  extracellular, periplasmatic | 7-hydroxy-Efavirenz Glucuronide + Water => 7-hydroxy-Efavirenz + D-glucuronate + proton | periplasm | - | - | -
8 14-Dihydroxyefavirenz Glucuronide beta-glucuronidase | 8,14-Dihydroxyefavirenz Glucuronide + Water => 8,14-Dihydroxyefavirenz + D-glucuronate + proton | cytosol | - | 585544.3.414_56.peg | -
8 14-Dihydroxyefavirenz Glucuronide beta-glucuronidase  extracellular, periplasmatic | 8,14-Dihydroxyefavirenz Glucuronide + Water => 8,14-Dihydroxyefavirenz + D-glucuronate + proton | periplasm | - | - | -
8-hydroxy-Efavirenz Glucuronide beta-glucuronidase | 8-hydroxy-Efavirenz Glucuronide + Water => 8-hydroxy-Efavirenz + D-glucuronate + proton | cytosol | - | 585544.3.414_56.peg | -
8-hydroxy-Efavirenz Glucuronide beta-glucuronidase  extracellular, periplasmatic | 8-hydroxy-Efavirenz Glucuronide + Water => 8-hydroxy-Efavirenz + D-glucuronate + proton | periplasm | - | - | -
Acetaminophen glucuronide beta-glucuronidase | Acetaminophen glucuronide + Water => acetaminophen/ paracetamol + D-glucuronate | cytosol | - | 585544.3.414_56.peg | -
Acetaminophen glucuronide beta-glucuronidase  extracellular, periplasmatic | Acetaminophen glucuronide + Water => acetaminophen/ paracetamol + D-glucuronate | periplasm | - | - | -
Acetaminophen Glucuronide beta-glucuronidase | Acetaminophen Glucuronide + Water => acetaminophen/ paracetamol + D-glucuronate | cytosol | - | 585544.3.414_56.peg | -
Acetaminophen Glucuronide beta-glucuronidase  extracellular, periplasmatic | Acetaminophen Glucuronide + Water => acetaminophen/ paracetamol + D-glucuronate | periplasm | - | - | -
Acetyl 4-Aminobenzoylglycine Glucuronide beta-glucuronidase | Acetyl 4-Aminobenzoylglycine Glucuronide + Water => Acetyl 4-Aminobenzoylglycine + D-glucuronate | cytosol | - | 585544.3.414_56.peg | -
Acetyl 4-Aminobenzoylglycine Glucuronide beta-glucuronidase  extracellular, periplasmatic | Acetyl 4-Aminobenzoylglycine Glucuronide + Water => Acetyl 4-Aminobenzoylglycine + D-glucuronate | periplasm | - | - | -
Alkaline Phosphatase (Fostamatinib) | O2 + R788 (Fostamatinib) => Carbon dioxide + proton + hydrogenphosphate + R406 | cytosol | - | 585544.3.685.peg | -
Glycerone Phosphate Phosphohydrolase (Fostamatinib), periplasmatic | O2 [periplasm] + R788 (Fostamatinib) [periplasm] => Carbon dioxide [periplasm] + proton [cytosol] + hydrogenphosphate [cytosol] + R406 [periplasm] | several | - | - | -
4-Hydroxyalprazolam Glucuronide beta-glucuronidase | 4-Hydroxyalprazolam Glucuronide + Water => 4-Hydroxyalprazolam + D-glucuronate | cytosol | - | 585544.3.414_56.peg | -
4-Hydroxyalprazolam Glucuronide beta-glucuronidase  extracellular, periplasmatic | 4-Hydroxyalprazolam Glucuronide + Water => 4-Hydroxyalprazolam + D-glucuronate | periplasm | - | - | -
Alpha-Hydroxyalprazolam Glucuronide beta-glucuronidase | Alpha-Hydroxyalprazolam Glucuronide + Water => Alpha-Hydroxyalprazolam + D-glucuronate | cytosol | - | 585544.3.414_56.peg | -
Alpha-Hydroxyalprazolam Glucuronide beta-glucuronidase  extracellular, periplasmatic | Alpha-Hydroxyalprazolam Glucuronide + Water => Alpha-Hydroxyalprazolam + D-glucuronate | periplasm | - | - | -
Desmethylalfentanil Glucuronide (AM14 Glucuronide) beta-glucuronidase | Desmethylalfentanil Glucuronide (AM14 Glucuronide) + Water => Desmethylalfentanil (AM14) + D-glucuronate + proton | cytosol | - | 585544.3.414_56.peg | -
Desmethylalfentanil Glucuronide (AM14 Glucuronide) beta-glucuronidase  extracellular, periplasmatic | Desmethylalfentanil Glucuronide (AM14 Glucuronide) + Water => Desmethylalfentanil (AM14) + D-glucuronate + proton | periplasm | - | - | -
AM1c-glucuronide (cyclosporine) beta-glucuronidase | AM1c-glucuronide (cyclosporine) + Water => AM1c (cyclosporine) + D-glucuronate | cytosol | - | 585544.3.414_56.peg | -
AM1c-glucuronide (cyclosporine) beta-glucuronidase  extracellular, periplasmatic | AM1c-glucuronide (cyclosporine) + Water => AM1c (cyclosporine) + D-glucuronate | periplasm | - | - | -
N-(4-Hydroxyphenyl)Propanamide Glucuronide (AM5 Glucuronide) beta-glucuronidase | N-(4-Hydroxyphenyl)Propanamide Glucuronide (AM5 Glucuronide) + Water => N-(4-Hydroxyphenyl)Propanamide (AM5) + D-glucuronate + proton | cytosol | - | 585544.3.414_56.peg | -
N-(4-Hydroxyphenyl)Propanamide Glucuronide (AM5 Glucuronide) beta-glucuronidase  extracellular, periplasmatic | N-(4-Hydroxyphenyl)Propanamide Glucuronide (AM5 Glucuronide) + Water => N-(4-Hydroxyphenyl)Propanamide (AM5) + D-glucuronate + proton | periplasm | - | - | -
Desmethylnoralfentanil Glucuronide (AM6 Glucuronide) beta-glucuronidase | Desmethylnoralfentanil Glucuronide (AM6 Glucuronide) + Water => Desmethylnoralfentanil (AM6) + D-glucuronate + proton | cytosol | - | 585544.3.414_56.peg | -
Desmethylnoralfentanil Glucuronide (AM6 Glucuronide) beta-glucuronidase  extracellular, periplasmatic | Desmethylnoralfentanil Glucuronide (AM6 Glucuronide) + Water => Desmethylnoralfentanil (AM6) + D-glucuronate + proton | periplasm | - | - | -
Carboxylamiodarone Glucuronide (M19) beta-glucuronidase | Carboxylamiodarone Glucuronide (M19) + Water => Carboxylamiodarone (M12) + D-glucuronate + proton | cytosol | - | 585544.3.414_56.peg | -
Carboxylamiodarone Glucuronide (M19) beta-glucuronidase  extracellular, periplasmatic | Carboxylamiodarone Glucuronide (M19) + Water => Carboxylamiodarone (M12) + D-glucuronate + proton | periplasm | - | - | -
Amiodarone Glucuronide (M16) beta-glucuronidase | Amiodarone Glucuronide (M16) + Water => Amiodarone + D-glucuronate + proton | cytosol | - | 585544.3.414_56.peg | -
Amiodarone Glucuronide (M16) beta-glucuronidase  extracellular, periplasmatic | Amiodarone Glucuronide (M16) + Water => Amiodarone + D-glucuronate + proton | periplasm | - | - | -
Amantadine M6 Glucuronide beta-glucuronidase | Amantadine M6 Glucuronide + Water => Oxidation Product Of M3 M6 + D-glucuronate | cytosol | - | 585544.3.414_56.peg | -
Amantadine M6 Glucuronide beta-glucuronidase  extracellular, periplasmatic | Amantadine M6 Glucuronide + Water => Oxidation Product Of M3 M6 + D-glucuronate | periplasm | - | - | -
4-Aminobenzoylglycine Glucuronide beta-glucuronidase | 4-Aminobenzoylglycine Glucuronide + Water => 4-Aminobenzoylglycine + D-glucuronate | cytosol | - | 585544.3.414_56.peg | -
4-Aminobenzoylglycine Glucuronide beta-glucuronidase  extracellular, periplasmatic | 4-Aminobenzoylglycine Glucuronide + Water => 4-Aminobenzoylglycine + D-glucuronate | periplasm | - | - | -
atorvastatin-acyl-glucuronide / G2 beta-glucuronidase | atorvastatin-acyl-glucuronide / G2 => atorvastatin-lactone + D-glucuronate | cytosol | - | 585544.3.414_56.peg | -
atorvastatin-acyl-glucuronide / G2 beta-glucuronidase  extracellular, periplasmatic | atorvastatin-acyl-glucuronide / G2 => atorvastatin-lactone + D-glucuronate | periplasm | - | - | -
atorvastatin-ether-glucuronide -G1 beta-glucuronidase | atorvastatin-ether-glucuronide -G1 + 2 Water => atorvastatin-acid + 2 D-glucuronate | cytosol | - | 585544.3.414_56.peg | -
atorvastatin-ether-glucuronide -G1 beta-glucuronidase  extracellular, periplasmatic | atorvastatin-ether-glucuronide -G1 + 2 Water => atorvastatin-acid + 2 D-glucuronate | periplasm | - | - | -
atorvastatin-lactone-ether-glucuronide / G3 beta-glucuronidase | atorvastatin-lactone-ether-glucuronide / G3 + Water => atorvastatin-lactone + D-glucuronate | cytosol | - | 585544.3.414_56.peg | -
atorvastatin-lactone-ether-glucuronide / G3 beta-glucuronidase  extracellular, periplasmatic | atorvastatin-lactone-ether-glucuronide / G3 + Water => atorvastatin-lactone + D-glucuronate | periplasm | - | - | -
Bis-(P-Hydroxy-Phenyl)-Pyridyl-2-Methane Glucuronide beta-glucuronidase | Bis-(P-Hydroxy-Phenyl)-Pyridyl-2-Methane Glucuronide + Water => (Bis-(P-Hydroxyphenyl)-Pyridyl-2-Methane + D-glucuronate + proton | cytosol | - | 585544.3.414_56.peg | -
Bis-(P-Hydroxy-Phenyl)-Pyridyl-2-Methane Glucuronide beta-glucuronidase  extracellular, periplasmatic | Bis-(P-Hydroxy-Phenyl)-Pyridyl-2-Methane Glucuronide + Water => (Bis-(P-Hydroxyphenyl)-Pyridyl-2-Methane + D-glucuronate + proton | periplasm | - | - | -
BILR M10 beta-glucuronidase | BILR M10 + Water => BILR 355 + D-glucuronate + proton | cytosol | - | 585544.3.414_56.peg | -
BILR M10 beta-glucuronidase  extracellular, periplasmatic | BILR M10 + Water => BILR 355 + D-glucuronate + proton | periplasm | - | - | -
BILR M12 beta-glucuronidase | BILR M12 + Water => BILR M7 + D-glucuronate + proton | cytosol | - | 585544.3.414_56.peg | -
BILR M12 beta-glucuronidase  extracellular, periplasmatic | BILR M12 + Water => BILR M7 + D-glucuronate + proton | periplasm | - | - | -
BILR M15 beta-glucuronidase | BILR M15 + Water => BILR M14 + D-glucuronate + proton | cytosol | - | 585544.3.414_56.peg | -
BILR M15 beta-glucuronidase  extracellular, periplasmatic | BILR M15 + Water => BILR M14 + D-glucuronate + proton | periplasm | - | - | -
BILR M16 beta-glucuronidase | BILR M16 + Water => BILR 355 + D-glucuronate + proton | cytosol | - | 585544.3.414_56.peg | -
BILR M16 beta-glucuronidase  extracellular, periplasmatic | BILR M16 + Water => BILR 355 + D-glucuronate + proton | periplasm | - | - | -
Bosentan Glucuronide beta-glucuronidase | Bosentan Glucuronide + Water => Bosentan + D-glucuronate + proton | cytosol | - | 585544.3.414_56.peg | -
Bosentan Glucuronide beta-glucuronidase  extracellular, periplasmatic | Bosentan Glucuronide + Water => Bosentan + D-glucuronate + proton | periplasm | - | - | -
Benzoic Acid Glucuronide beta-glucuronidase | Benzoic Acid Glucuronide + Water => benzoate + D-glucuronate + proton | cytosol | - | 585544.3.414_56.peg | -
Benzoic acid glucuronide beta-glucuronidase  extracellular, periplasmatic | Benzoic Acid Glucuronide + Water => benzoate + D-glucuronate + proton | periplasm | - | - | -
S-carboxy ibuprofen beta-glucuronidase | S-carboxy ibuprofen glucuronide + Water => S-carboxy ibuprofen + D-glucuronate + proton | cytosol | - | 585544.3.414_56.peg | -
S-carboxy ibuprofen beta-glucuronidase  extracellular, periplasmatic | S-carboxy ibuprofen glucuronide + Water => S-carboxy ibuprofen + D-glucuronate + proton | periplasm | - | - | -
Carbamazepine Glucuronide beta-glucuronidase | Carbamazepine Glucuronide + Water => Carbamazepine + D-glucuronate | cytosol | - | 585544.3.414_56.peg | -
Carbamazepine Glucuronide beta-glucuronidase  extracellular, periplasmatic | Carbamazepine Glucuronide + Water => Carbamazepine + D-glucuronate | periplasm | - | - | -
CD6168 Glucuronide beta-glucuronidase | CD6168 Glucuronide + Water => CD6168 + D-glucuronate + 2 proton | cytosol | - | 585544.3.414_56.peg | -
CD6168 Glucuronide beta-glucuronidase  extracellular, periplasmatic | CD6168 Glucuronide + Water => CD6168 + D-glucuronate + 2 proton | periplasm | - | - | -
Chloramphenicol 3-Glucuronide beta-glucuronidase | Chloramphenicol 3-Glucuronide + Water => Chloramphenicol + D-glucuronate | cytosol | - | 585544.3.414_56.peg | -
Chloramphenicol Microbiota nitroreduction | Chloramphenicol + proton + Nicotinamide adenine dinucleotide phosphate - reduced <=> Water + Nicotinamide adenine dinucleotide phosphate + Nitrosochloramphenicol | cytosol | - | 585544.3.4236.peg or 585544.3.4737.peg | -
Chloramphenicol 3-Glucuronide beta-glucuronidase  extracellular, periplasmatic | Chloramphenicol 3-Glucuronide + Water => Chloramphenicol + D-glucuronate | periplasm | - | - | -
Carboxycelecoxib Glucuronide beta-glucuronidase | Carboxycelecoxib Glucuronide + Water => Carboxycelecoxib + D-glucuronate + proton | cytosol | - | 585544.3.414_56.peg | -
Carboxycelecoxib Glucuronide beta-glucuronidase  extracellular, periplasmatic | Carboxycelecoxib Glucuronide + Water => Carboxycelecoxib + D-glucuronate + proton | periplasm | - | - | -
Celecoxib Glucuronide beta-glucuronidase | Celecoxib Glucuronide + Water => Celecoxib + D-glucuronate | cytosol | - | 585544.3.414_56.peg | -
Celecoxib Glucuronide beta-glucuronidase  extracellular, periplasmatic | Celecoxib Glucuronide + Water => Celecoxib + D-glucuronate | periplasm | - | - | -
Clopidogrel Acyl-Beta-D-Glucuronide beta-glucuronidase | Clopidogrel Acyl-Beta-D-Glucuronide + Water => Clopidogrel Carboxylic Acid + D-glucuronate | cytosol | - | 585544.3.414_56.peg | -
Clopidogrel Acyl-Beta-D-Glucuronide beta-glucuronidase  extracellular, periplasmatic | Clopidogrel Acyl-Beta-D-Glucuronide + Water => Clopidogrel Carboxylic Acid + D-glucuronate | periplasm | - | - | -
cerivastatin-M1-glucuronide beta-glucuronidase | cerivastatin-M1-glucuronide + Water => cerivastatin-M1 + D-glucuronate | cytosol | - | 585544.3.414_56.peg | -
cerivastatin-M1-glucuronide beta-glucuronidase  extracellular, periplasmatic | cerivastatin-M1-glucuronide + Water => cerivastatin-M1 + D-glucuronate | periplasm | - | - | -
cerivastatin-M23-glucuronide beta-glucuronidase | cerivastatin-M23-glucuronide + Water => cerivastatin-M23 + D-glucuronate | cytosol | - | 585544.3.414_56.peg | -
cerivastatin-M23-glucuronide beta-glucuronidase  extracellular, periplasmatic | cerivastatin-M23-glucuronide + Water => cerivastatin-M23 + D-glucuronate | periplasm | - | - | -
Clonazepam Microbiota nitroreduction | Clonazepam + 3 proton + 3 Nicotinamide adenine dinucleotide phosphate - reduced <=> 7-Aminoclonazepam + 2 Water + 3 Nicotinamide adenine dinucleotide phosphate | cytosol | - | 585544.3.4236.peg or 585544.3.4737.peg | -
Deaminated Amiodarone Glucuronide (M14) beta-glucuronidase | Deaminated Amiodarone Glucuronide (M14) + Water => Deaminated Amiodarone (M5) + D-glucuronate | cytosol | - | 585544.3.414_56.peg | -
Deaminated Amiodarone Glucuronide (M14) beta-glucuronidase  extracellular, periplasmatic | Deaminated Amiodarone Glucuronide (M14) + Water => Deaminated Amiodarone (M5) + D-glucuronate | periplasm | - | - | -
Diclofenac Acyl Glucuronide beta-glucuronidase | Diclofenac Acyl Glucuronide + Water => Diclofenac + D-glucuronate + proton | cytosol | - | 585544.3.414_56.peg | -
Diclofenac Acyl Glucuronide beta-glucuronidase  extracellular, periplasmatic | Diclofenac Acyl Glucuronide + Water => Diclofenac + D-glucuronate + proton | periplasm | - | - | -
Di-N-Desethylamiodarone Glucuronide Conjugate (DDEA_Glc) beta-glucuronidase | Di-N-Desethylamiodarone Glucuronide Conjugate (DDEA_Glc) + Water => Di-N-Desethylamiodarone (DDEA) + D-glucuronate | cytosol | - | 585544.3.414_56.peg | -
Di-N-Desethylamiodarone Glucuronide Conjugate (DDEA_Glc) beta-glucuronidase  extracellular, periplasmatic | Di-N-Desethylamiodarone Glucuronide Conjugate (DDEA_Glc) + Water => Di-N-Desethylamiodarone (DDEA) + D-glucuronate | periplasm | - | - | -
Desmethylastemozole Glucuronide beta-glucuronidase | Desmethylastemozole Glucuronide + Water => Desmethylastemizole + D-glucuronate | cytosol | - | 585544.3.414_56.peg | -
Desmethylastemozole Glucuronide beta-glucuronidase  extracellular, periplasmatic | Desmethylastemozole Glucuronide + Water => Desmethylastemizole + D-glucuronate | periplasm | - | - | -
Cytidine Deaminase (Gemcitabine) | Gemcitabine + Water + proton => 2,2-Difluorodeoxyuridine + Ammonium | cytosol | - | 585544.3.3993.peg | -
Digoxin 16-Glucuronide beta-glucuronidase | Digoxin 16-Glucuronide + Water => Digoxin + D-glucuronate + proton | cytosol | - | 585544.3.414_56.peg | -
Digoxin 16-Glucuronide beta-glucuronidase  extracellular, periplasmatic | Digoxin 16-Glucuronide + Water => Digoxin + D-glucuronate + proton | periplasm | - | - | -
Deleobuvir Glucuronide beta-glucuronidase | Deleobuvir Glucuronide + Water => Deleobuvir + D-glucuronate + 2 proton | cytosol | - | 585544.3.414_56.peg | -
Deleobuvir Glucuronide beta-glucuronidase  extracellular, periplasmatic | Deleobuvir Glucuronide + Water => Deleobuvir + D-glucuronate + 2 proton | periplasm | - | - | -
Donepezil Metabolite M11 beta-glucuronidase | Donepezil Metabolite M11 + Water => 6-O-Desmethyldonepezil + D-glucuronate | cytosol | - | 585544.3.414_56.peg | -
Donepezil Metabolite M11 beta-glucuronidase  extracellular, periplasmatic | Donepezil Metabolite M11 + Water => 6-O-Desmethyldonepezil + D-glucuronate | periplasm | - | - | -
Donepezil Metabolite M12 beta-glucuronidase | Donepezil Metabolite M12 + Water => 5-O-Desmethyl Donepezil + D-glucuronate | cytosol | - | 585544.3.414_56.peg | -
Donepezil Metabolite M12 beta-glucuronidase  extracellular, periplasmatic | Donepezil Metabolite M12 + Water => 5-O-Desmethyl Donepezil + D-glucuronate | periplasm | - | - | -
Donepezil Metabolite M13 beta-glucuronidase | Donepezil Metabolite M13 + Water => Donepezil Metabolite M9 + D-glucuronate | cytosol | - | 585544.3.414_56.peg | -
Donepezil Metabolite M13 beta-glucuronidase  extracellular, periplasmatic | Donepezil Metabolite M13 + Water => Donepezil Metabolite M9 + D-glucuronate | periplasm | - | - | -
Donepezil Metabolite M14 beta-glucuronidase | Donepezil Metabolite M14 + Water => Donepezil Metabolite M9 + D-glucuronate | cytosol | - | 585544.3.414_56.peg | -
Donepezil Metabolite M14 beta-glucuronidase  extracellular, periplasmatic | Donepezil Metabolite M14 + Water => Donepezil Metabolite M9 + D-glucuronate | periplasm | - | - | -
Etravarine Dihydroxylated Glucuronide beta-glucuronidase | Etravarine Dihydroxylated Glucuronide + Water => Etravarine Dihydroxylated (M4, M5, M6) + D-glucuronate + proton | cytosol | - | 585544.3.414_56.peg | -
Etravarine Dihydroxylated Glucuronide beta-glucuronidase  extracellular, periplasmatic | Etravarine Dihydroxylated Glucuronide + Water => Etravarine Dihydroxylated (M4, M5, M6) + D-glucuronate + proton | periplasm | - | - | -
Dihydroxyvoriconazole Glucuronide beta-glucuronidase | Dihydroxyvoriconazole Glucuronide + Water => Dihydroxyvoriconazole + D-glucuronate + proton | cytosol | - | 585544.3.414_56.peg | -
Dihydroxyvoriconazole Glucuronide beta-glucuronidase  extracellular, periplasmatic | Dihydroxyvoriconazole Glucuronide + Water => Dihydroxyvoriconazole + D-glucuronate + proton | periplasm | - | - | -
Dextrorphan O-Glucuronide beta-glucuronidase | Dextrorphan O-Glucuronide + Water => Dextrorphan + D-glucuronate + proton | cytosol | - | 585544.3.414_56.peg | -
Dextrorphan O-Glucuronide beta-glucuronidase  extracellular, periplasmatic | Dextrorphan O-Glucuronide + Water => Dextrorphan + D-glucuronate + proton | periplasm | - | - | -
Efavirenz Glucuronide beta-glucuronidase | Efavirenz Glucuronide + Water => Efavirenz + D-glucuronate + proton | cytosol | - | 585544.3.414_56.peg | -
Efavirenz Glucuronide beta-glucuronidase  extracellular, periplasmatic | Efavirenz Glucuronide + Water => Efavirenz + D-glucuronate + proton | periplasm | - | - | -
Eltrombopag Glucuronide (M2) beta-glucuronidase | Eltrombopag Glucuronide (M2) + Water => Eltrombopag + D-glucuronate + proton | cytosol | - | 585544.3.414_56.peg | -
Eltrombopag Glucuronide (M2) beta-glucuronidase  extracellular, periplasmatic | Eltrombopag Glucuronide (M2) + Water => Eltrombopag + D-glucuronate + proton | periplasm | - | - | -
Eltrombopag M4 (Glucuronide Conjugate) beta-glucuronidase | Eltrombopag M4 (Glucuronide Conjugate) + Water => D-glucuronate + proton + Sb_Y (Intermediate Of M4) | cytosol | - | 585544.3.414_56.peg | -
Eltrombopag M4 (Glucuronide Conjugate) beta-glucuronidase  extracellular, periplasmatic | Eltrombopag M4 (Glucuronide Conjugate) + Water => D-glucuronate + proton + Sb_Y (Intermediate Of M4) | periplasm | - | - | -
Estradiol-17-glucuronide beta-glucuronidase | 17beta-estradiol 3-glucosiduronic acid + Water => Estradiol c + D-glucuronate + proton | cytosol | - | 585544.3.414_56.peg | -
Estradiol-17-glucuronide beta-glucuronidase  extracellular, periplasmatic | 17beta-estradiol 3-glucosiduronic acid + Water => Estradiol c + D-glucuronate + proton | periplasm | - | - | -
Estriol-16-glucuronide beta-glucuronidase | 16-Glucuronide-estriol + Water => Estriol c + D-glucuronate + proton | cytosol | - | 585544.3.414_56.peg | -
Estriol-16-glucuronide beta-glucuronidase  extracellular, periplasmatic | 16-Glucuronide-estriol + Water => Estriol c + D-glucuronate + proton | periplasm | - | - | -
Estrone-3-glucuronide beta-glucuronidase | estrone 3-glucosiduronic acid + Water => Estrone cytosol + D-glucuronate + proton | cytosol | - | 585544.3.414_56.peg | -
Estrone-3-glucuronide beta-glucuronidase  extracellular, periplasmatic | estrone 3-glucosiduronic acid + Water => Estrone cytosol + D-glucuronate + proton | periplasm | - | - | -
Ezetimibe Glucuronide beta-glucuronidase | Ezetimibe Glucuronide + Water => Ezetimibe + D-glucuronate | cytosol | - | 585544.3.414_56.peg | -
Ezetimibe Glucuronide beta-glucuronidase  extracellular, periplasmatic | Ezetimibe Glucuronide + Water => Ezetimibe + D-glucuronate | periplasm | - | - | -
fluvstatin-glucuronide beta-glucuronidase | fluvstatin-glucuronide + Water => fluvastatin + D-glucuronate | cytosol | - | 585544.3.414_56.peg | -
fluvstatin-glucuronide beta-glucuronidase  extracellular, periplasmatic | fluvstatin-glucuronide + Water => fluvastatin + D-glucuronate | periplasm | - | - | -
des-isopropyl-dihydro-fluvastatin-tetranor-glucuronide beta-glucuronidase | des-isopropyl-dihydro-fluvastatin-tetranor-glucuronide + Water => des-isopropyl-dihydro-fluvastatin-tetranor + D-glucuronate | cytosol | - | 585544.3.414_56.peg | -
des-isopropyl-dihydro-fluvastatin-tetranor-glucuronide beta-glucuronidase  extracellular, periplasmatic | des-isopropyl-dihydro-fluvastatin-tetranor-glucuronide + Water => des-isopropyl-dihydro-fluvastatin-tetranor + D-glucuronate | periplasm | - | - | -
B-Galactosidase (Lactulose), Extracellular, periplasmatic | Water + Lactulose => D-Fructose + D-Galactose | periplasm | - | - | -
Glycocholate hydrolysis by bile salt hydrolase (EC 3.5.1.24), periplasmatic | glycocholate + Water => Cholate + Glycine + proton | periplasm | - | - | -
Galantamine Glucuronide beta-glucuronidase | Galantamine Glucuronide + Water => D-glucuronate + Galantamine | cytosol | - | 585544.3.414_56.peg | -
Galantamine Glucuronide beta-glucuronidase  extracellular, periplasmatic | Galantamine Glucuronide + Water => D-glucuronate + Galantamine | periplasm | - | - | -
Gemfibrozil 1-O-Beta-Glucuronide beta-glucuronidase | Gemfibrozil 1-O-Beta-Glucuronide + Water => D-glucuronate + Gemfibrozil + proton | cytosol | - | 585544.3.414_56.peg | -
Gemfibrozil 1-O-Beta-Glucuronide beta-glucuronidase  extracellular, periplasmatic | Gemfibrozil 1-O-Beta-Glucuronide + Water => D-glucuronate + Gemfibrozil + proton | periplasm | - | - | -
M3 Glucuronide beta-glucuronidase | M3 Glucuronide + Water => D-glucuronate + Gemfibrozil M3 (Benzoic Acid Metabolite) + proton | cytosol | - | 585544.3.414_56.peg | -
M3 Glucuronide beta-glucuronidase  extracellular, periplasmatic | M3 Glucuronide + Water => D-glucuronate + Gemfibrozil M3 (Benzoic Acid Metabolite) + proton | periplasm | - | - | -

Subsystem: Drug metabolism